# Glyoxylate and dicarboxylate metabolism - Acinetobacter sp. C32I
KEGG pathway accx00630
Organism: Acinetobacter sp. C32I
Projected from a reference pathway through KEGG orthologs, so not all of it need apply to this organism.
Only part of this genome's gene assignments is listed here.
Class: Metabolism > Carbohydrate metabolism

Reactions
- Glycine => Ammonia. Glycine + Tetrahydrofolate + NAD+ <=> 5,10-Methylenetetrahydrofolate + Ammonia + CO2 + NADH + H+ (R01221, EC 1.4.1.27). Catalysed by dihydrolipoyl dehydrogenase: lpdA (NDN13_18770).
- N-Formylderivatives => Formate. 10-Formyltetrahydrofolate + H2O <=> Formate + Tetrahydrofolate (R00944, EC 3.5.1.10). Catalysed by formyltetrahydrofolate deformylase: purU (NDN13_16945).
